1122157.5 (emmamglass/ProbioticsAndWomensHealth): One carbon pool by folate
Organism: Laribacter hongkongensis DSM 14985
15 reactions and 17 genes.
The model file names no subsystems; reactions are grouped by the subsystem or pathway that their identifiers have in BiGG, VMH, KEGG or MetaCyc, so a group may be only a fragment of its pathway.
Gene identifiers with a prefix, such as thef:E1B22_06155, appear to be sequence matches in KEGG and can belong to other species.

reaction | equation | compartment | EC | gene rule | PMID
rxn32228_c: 5-Formyltetrahydrofolate Cyclo-Ligase | 5-Formyltetrahydrofolate + ATP → 5-10-Methenyltetrahydrofolate + ADP + Phosphate | cytosol | 6.3.3.2 | thef:E1B22_06155 or lhk:LHK_03218 | -
rxn35246_c: Methenyltetrahydrofolate Cyclohydrolase | H+ + 10-Formyltetrahydrofolate ⇌ H2O + 5-10-Methenyltetrahydrofolate | cytosol | 3.5.4.9 | lhk:LHK_01018 | -
rxn32777_c: Methylenetetrahydrofolate Dehydrogenase (Nadp+) | NADPH + 5-10-Methenyltetrahydrofolate ⇌ NADP + 5-10-Methylenetetrahydrofolate | cytosol | 1.5.1.5 | lhk:LHK_01018 | -
rxn35346_c: 5-Methyltetrahydrofolate:Nad+ Oxidoreductase | 5-10-Methylenetetrahydrofolate + NADH + H+ ⇌ 5-Methyltetrahydrofolate + NAD | cytosol | 1.5.1.20 | bbar:RHAL1_02630 or lhk:LHK_00541 | -
rxn31870_c: 5,10-methylenetetrahydrofolate reductase (FADH)-(NADP) | NADPH + H+ + 5-10-Methylenetetrahydrofolate ⇌ NADP + 5-Methyltetrahydrofolate | cytosol | 1.5.1.20 | bbar:RHAL1_02630 or lhk:LHK_00541 | -
rxn35343_c: N2-Formyl-N1-(5-phospho-D-ribosyl)glycinamide formyltransferase | 2 H+ + Tetrahydrofolate + N-Formyl-GAR ⇌ GAR + H2O + 5-10-Methenyltetrahydrofolate | cytosol | 2.1.2.2 | lhk:LHK_00619 or lhk:LHK_00507 | -
rxn24149_c: RXN-6321 | H+ + 5-Formyltetrahydrofolate → H2O + 5-10-Methenyltetrahydrofolate | cytosol | 2.1.2.10 | nde:NIDE1059 or lhk:LHK_02724 | -
rxn31923_c: Formate--Tetrahydrofolate Ligase | Formate + Tetrahydrofolate + ATP ⇌ 10-Formyltetrahydrofolate + ADP + Phosphate | cytosol | 6.3.4.3 | lhk:LHK_02277 or asac:ATHSA_0965 | -
rxn30128_c: 10-Formyltetrahydrofolate:L-methionyl-tRNA N-formyltransferase | L-Methionyl-tRNA + 10-Formyltetrahydrofolate ⇌ N-Formylmethionyl-tRNA + H+ + Tetrahydrofolate | cytosol | 2.1.2.9 | srb:P148_SR1C001G0826 or ean:Eab7_1776 or tmr:Tmar_0918 or lhk:LHK_03149 | -
rxn12649_c: 5,6,7,8-Tetrahydrofolate:Nadp+ Oxidoreductase | Folate + 2 NADPH + 2 H+ ⇌ 2 NADP + Tetrahydrofolate | cytosol | 1.5.1.3 | this:HZT40_08735 or lhk:LHK_00787 | -
rxn30104_c: 5,6,7,8-tetrahydrofolate:NADP+ oxidoreductase | NADP + Tetrahydrofolate ⇌ NADPH + H+ + Dihydrofolate | cytosol | 1.5.1.3 | this:HZT40_08735 or lhk:LHK_00787 | -
rxn01601_c: Dihydrofolate:NAD+ oxidoreductase | Dihydrofolate + NAD ⇌ NADH + H+ + Folate | cytosol | 1.5.1.3 | this:HZT40_08735 or lhk:LHK_00787 | -
rxn14120_c: 5,6,7,8-Tetrahydrofolate:NAD+ oxidoreductase | 2 NAD + Tetrahydrofolate ⇌ 2 NADH + 2 H+ + Folate | cytosol | 1.5.1.3 | this:HZT40_08735 or lhk:LHK_00787 | -
rxn01602_c: Dihydrofolate:NADP+ oxidoreductase | NADP + Dihydrofolate ⇌ NADPH + H+ + Folate | cytosol | 1.5.1.3 | this:HZT40_08735 or lhk:LHK_00787 | -
rxn32434_c: 5,6,7,8-Tetrahydrofolate:NAD+ oxidoreductase | NADH + H+ + Dihydrofolate ⇌ NAD + Tetrahydrofolate | cytosol | 1.5.1.3 | this:HZT40_08735 or lhk:LHK_00787 | -

Genes: lhk:LHK_02277, asac:ATHSA_0965, bbar:RHAL1_02630, lhk:LHK_00541, srb:P148_SR1C001G0826, ean:Eab7_1776, tmr:Tmar_0918, lhk:LHK_03149, this:HZT40_08735, lhk:LHK_00787, thef:E1B22_06155, lhk:LHK_03218, lhk:LHK_01018, nde:NIDE1059, lhk:LHK_02724, lhk:LHK_00619, lhk:LHK_00507